SRR9205699.asm1 (Gibbons-Lab/2021_microbiome_course_data): Cysteine Metabolism
Organism: an organism or community that the file does not name
15 reactions and 15 genes.
The model file names no subsystems; reactions are grouped by the subsystem or pathway that their identifiers have in BiGG, VMH, KEGG or MetaCyc, so a group may be only a fragment of its pathway.

- 3-Sulfino-L-alanine + 2-Oxoglutarate + H+ ⇌ 3-Sulfinopyruvate + L-Glutamate in the cytosol. 3-sulfino-alanine transaminase (irreversible) (EC 2.6.1.1), encoded by k141_1_124 or k141_31_24. MetaNetX MNXR94980.
- Adenosine 5'-phosphosulfate + ATP → ADP + H+ + 3'-Phosphoadenylyl sulfate in the cytosol. Adenylyl-sulfate kinase (EC 2.7.1.25), no gene assigned. Rhea 24152, 24153; KEGG R00509; MetaNetX MNXR95159.
- 3'-Phosphoadenylyl sulfate + Reduced thioredoxin → 2 H+ + Adenosine 3',5'-bisphosphate + Sulfite + Oxidized thioredoxin in the cytosol. Phosphoadenylyl-sulfate reductase (thioredoxin) (EC 1.8.4.8), encoded by k141_19_34 or k141_34_197 or k141_47_217. KEGG R02021; MetaNetX MNXR102376.
- H2O + Adenosine 3',5'-bisphosphate → AMP + Phosphate in the cytosol. 3',5'-bisphosphate nucleotidase (EC 3.1.3.7, 3.1.3.97), encoded by k141_10_34. Rhea 10040, 10041; KEGG R00188; MetaNetX MNXR96321.
- 5 H+ + 3 NADPH + Sulfite → 3 H2O + Hydrogen sulfide + 3 NADP+ in the cytosol. Sulfite reductase (NADPH2) (EC 1.8.1.2), encoded by k141_10_28. Rhea 13801, 13802; KEGG R00858; MetaNetX MNXR104650.
- O-Acetyl-L-serine + Hydrogen sulfide → Acetate + L-Cysteine + H+ in the cytosol. Cysteine synthase (EC 2.5.1.47, 2.5.1.65), encoded by k141_1_90 or k141_47_127. Rhea 14829, 14830; KEGG R00897; MetaNetX MNXR97007.
- L-Cysteine + H2O → Hydrogen sulfide + Ammonium + Pyruvate in the cytosol. Cysteine Desulfhydrase (EC 4.4.1.1, 4.4.1.28, 4.4.1.8), encoded by k141_31_24 or k141_42_434 or k141_47_127. Rhea 24931, 24932; KEGG R00782; MetaNetX MNXR96994.
- O-Acetyl-L-serine + Hydrogen sulfide → Acetate + L-Cysteine + H+ in the cytosol. Cysteine synthase (EC 2.5.1.47, 2.5.1.65), encoded by k141_1_90. Rhea 14829, 14830; KEGG R00897; MetaNetX MNXR97007.
- 2-Oxoglutarate + L-Cysteine → L-Glutamate + Mercaptopyruvate in the cytosol. Cysteine transaminase (EC 2.6.1.1, 2.6.1.3), encoded by k141_1_124 or k141_31_24. Rhea 17441, 17442; KEGG R00895, R00896; MetaNetX MNXR96990.
- Cys Gly + H2O → L-Cysteine + Glycine in the cytosol. Alanyl aminopeptidase (cys-gly) (EC 3.4.11.1, 3.4.11.2, 3.4.11.23, 3.4.13.-, 3.4.13.18), encoded by k141_19_40 or k141_23_388 or k141_42_110 or k141_45_131. Rhea 28783, 28784; KEGG R00899; MetaNetX MNXR95828.
- 3-Sulfino-L-alanine + 2-Oxoglutarate + H+ → 3-Sulfinopyruvate + L-Glutamate in the cytosol. ASPA2, no gene assigned.
- Acetyl-CoA + L-Serine ⇌ O-Acetyl-L-serine + CoA in the cytosol. Serine O-acetyltransferase (EC 2.3.1.30), encoded by k141_34_7. Rhea 24560, 24561; KEGG R00586; MetaNetX MNXR104275.
- O-Acetyl-L-serine + Reduced thioredoxin + Thiosulfate → Acetate + L-Cysteine + H+ + Sulfite + Oxidized thioredoxin in the cytosol. Cysteine synthase  Thiosulfate (EC 2.5.1.47, 2.5.1.49, 4.2.99.8), encoded by k141_1_90 or k141_47_127. KEGG R04859; MetaNetX MNXR95636.
- O-Acetyl-L-serine + Thiosulfate → Acetate + S-Sulfo-L-cysteine in the cytosol. O-acetyl-L-serine sulfhydrylase (EC 2.5.1.47), encoded by k141_1_90. Rhea 30891, 30892; KEGG R03132; MetaNetX MNXR95415.
- 2 Reduced glutathione + S-Sulfo-L-cysteine → L-Cysteine + Oxidized glutathione + H+ + Sulfite in the cytosol. S-sulfo-L-cysteine sulfite lyase, no gene assigned. MetaNetX MNXR104299.

Genes: k141_1_124, k141_31_24, k141_1_90, k141_47_127, k141_19_40, k141_23_388, k141_42_110, k141_45_131, k141_10_34, k141_42_434, k141_19_34, k141_34_197, k141_47_217, k141_34_7, k141_10_28